Cardiolipin Biosynthesis CL(i-12:0/i-22:0/a-13:0/i-14:0)[rac] (PW514200)

Organism: Homo sapiens
Category: Metabolic

Reactions among these elements
1. Dihydroxyacetone phosphate + NADH => Glycerol 3-phosphate + NAD; catalyst: Glycerol-3-phosphate dehydrogenase [NAD(+)], cytoplasmic (GPD1)
2. Isododecanoyl-CoA + Glycerol 3-phosphate => Coenzyme A + LysoPA(i-12:0/0:0); catalyst: Glycerol-3-phosphate acyltransferase (GPAM)
3. LysoPA(i-12:0/0:0) + Isodocosanoyl-CoA => PA(i-12:0/i-22:0) + Coenzyme A; catalyst: 1-Acyl-sn-glycerol-3-phosphate acyltransferase epsilon (AGPAT5)
4. Cytidine triphosphate + PA(i-12:0/i-22:0) => Pyrophosphate + CDP-DG(i-12:0/i-22:0); catalyst: Phosphatidate cytidylyltransferase 2 (CDS2)
5. CDP-DG(i-12:0/i-22:0) + Glycerol 3-phosphate => PGP(i-12:0/i-22:0) + Cytidine monophosphate; catalyst: CDP-diacylglycerol--glycerol-3-phosphate 3-phosphatidyltransferase, mitochondrial (PGS1)

Proteins
Glycerol-3-phosphate dehydrogenase [NAD(+)], cytoplasmic (GPD1, P21695); 1-Acyl-sn-glycerol-3-phosphate acyltransferase epsilon (AGPAT5, Q9NUQ2); Phosphatidate cytidylyltransferase 2 (CDS2, O95674); CDP-diacylglycerol--glycerol-3-phosphate 3-phosphatidyltransferase, mitochondrial (PGS1, Q32NB8); Phosphatidylglycerophosphatase and protein-tyrosine phosphatase 1 (PTPMT1, Q8WUK0); Cardiolipin synthase (CRLS1, Q9UJA2); Glycerol-3-phosphate acyltransferase

Genes in the diagram
GPAM

Metabolites
CDP-DG(a-13:0/i-14:0); CDP-DG(i-12:0/i-22:0); Coenzyme A; Cytidine monophosphate; Cytidine triphosphate; Dihydroxyacetone phosphate; Glycerol 3-phosphate; Hydrogen Ion; Isodocosanoyl-CoA; Isododecanoyl-CoA; LysoPA(i-12:0/0:0); NAD; NADH; PA(i-12:0/i-22:0); PG(16:0/16:0); PGP(i-12:0/i-22:0); Phosphate; Pyrophosphate; Water

Description
Cardiolipin (CL) is an important component of the inner mitochondrial membrane where it constitutes about 20% of the total lipid composition. It is essential for the optimal function of numerous enzymes that are involved in mitochondrial energy metabolism (Wikipedia). Cardiolipin biosynthesis occurs mainly in the mitochondria, but there also exists an alternative synthesis route for CDP-diacylglycerol that takes place in the endoplasmic reticulum. This second route may supplement this pathway. All membrane-localized enzymes are coloured dark green in the image. First, dihydroxyacetone phosphate (or glycerone phosphate) from glycolysis is used by the cytosolic enzyme glycerol-3-phosphate dehydrogenase [NAD(+)] to synthesize sn-glycerol 3-phosphate. Second, the mitochondrial outer membrane enzyme glycerol-3-phosphate acyltransferase esterifies an acyl-group to the sn-1 position of sn-glycerol 3-phosphate to form 1-acyl-sn-glycerol 3-phosphate (lysophosphatidic acid or LPA). Third, the enzyme 1-acyl-sn-glycerol-3-phosphate acyltransferase converts LPA into phosphatidic acid (PA or 1,2-diacyl-sn-glycerol 3-phosphate) by esterifying an acyl-group to the sn-2 position of the glycerol backbone. PA is then transferred to the inner mitochondrial membrane to continue cardiolipin synthesis. Fourth, magnesium-dependent phosphatidate cytidylyltransferase catalyzes the conversion of PA into CDP-diacylglycerol. Fifth, CDP-diacylglycerol--glycerol-3-phosphate 3-phosphatidyltransferase synthesizes phosphatidylglycerophosphate (PGP). Sixth, phosphatidylglycerophosphatase and protein-tyrosine phosphatase dephosphorylates PGP to form phosphatidylglycerol (PG). Last, cardiolipin synthase catalyzes the synthesis of cardiolipin by transferring a phosphatidyl group from a second CDP-diacylglycerol to PG. It requires a divalent metal cation cofactor.

References
PMID 16678169, PMID 21173190, PMID 22409430, PMID 18238778